One subsystem of AGORA2 Staphylococcus aureus M0347, a genome-scale metabolic model of Staphylococcus aureus M0347, version 2.01: 3 reactions and 3 genes.

1. L-arabinitol:NADP oxidoreductase, EC 1.1.1.21
   L-arabinitol + NADP+ ⇌ L-arabinose + H+ + NADPH  (cytosol)
   Genes: SYS_RS12690 or SYS_RS07510

2. L-ribulose-5-phosphate 3-epimerase, EC 5.1.3.22, 5.-.-.-
   L-Ribulose 5-phosphate ⇌ L-Xylulose 5-phosphate  (cytosol)
   Genes: 1157025.3.1171_38.peg

3. UDPglucoseNAD+ oxidoreductase, EC 1.1.1.22
   H2O + 2 NAD+ + UDPglucose ⇌ 3 H+ + 2 NADH + UDP-D-glucuronate  (cytosol)

Subsystem: Pentose and glucuronate interconversions